Sulfur metabolism - Methylomonas sp. DH-1
KEGG pathway mdh00920
Organism: Methylomonas sp. DH-1 (Prokaryotes > Bacteria > other Gammaproteobacteria > Methylomonas)
Projected from a reference pathway through KEGG orthologs, so not all of it need apply to this organism.
Only part of this genome's gene assignments is listed here.
Class: Metabolism > Energy metabolism

[Assimilatory sulfate reduction, sulfate => H2S (module M00176, complete in this genome)]
1. Sulfate <=> Adenylyl sulfate. ATP + Sulfate <=> Diphosphate + Adenylyl sulfate (R00529, EC 2.7.7.4). Catalysed by sulfate adenylyltransferase subunit 1: AYM39_17730; sulfate adenylyltransferase subunit 2: AYM39_17725.
2. Adenylyl sulfate => 3'-Phosphoadenylyl sulfate. Reaction R00509.
3. 3'-Phosphoadenylyl sulfate => Sulfite. Thioredoxin + 3'-Phosphoadenylyl sulfate <=> Thioredoxin disulfide + Sulfite + Adenosine 3',5'-bisphosphate (R02021, EC 1.8.4.8). Catalysed by phosphoadenosine phosphosulfate reductase: AYM39_14960.
4. Sulfite <=> Hydrogen sulfide. Reaction R00858 or R00859.

[Further reactions]
* O-Acetyl-L-serine + Hydrogen sulfide => L-Cysteine. O-Acetyl-L-serine + Hydrogen sulfide <=> L-Cysteine + Acetate (R00897, EC 2.5.1.47). Catalysed by cysteine synthase: AYM39_09845.
* O-Succinyl-L-homoserine + Hydrogen sulfide => Succinate + L-Homocysteine. O-Succinyl-L-homoserine + Hydrogen sulfide <=> L-Homocysteine + Succinate (R01288, EC 2.5.1.-). Catalysed by O-succinylhomoserine sulfhydrylase: AYM39_12070.

[Other genes on the map]
* AYM39_09835: sulfate ABC transporter ATP-binding protein [K02045; EC 7.3.2.3]
* AYM39_09825: sulfate transporter [K02046]
* cysW (AYM39_09830): sulfate/thiosulfate transporter permease subunit [K02047]
* AYM39_09820: ABC transporter permease [K23163]

[Modules complete in this genome]
* Cysteine biosynthesis, serine => cysteine (M00021)
* Assimilatory sulfate reduction, sulfate => H2S (M00176)
